# Cardiolipin Biosynthesis CL(a-13:0/i-15:0/a-21:0/i-24:0) (SMP0046311, PW047217)

Organism: Homo sapiens
Category: Disease

## Summary
Cardiolipin (CL) is an important component of the inner mitochondrial membrane where it constitutes about 20% of the total lipid composition. It is essential for the optimal function of numerous enzymes that are involved in mitochondrial energy metabolism. (Wikipedia) Cardiolipin biosynthesis occurs mainly in the mitochondria, but there also exists an alternative synthesis route for CDP-diacylglycerol that takes place in the endoplasmic reticulum. This second route may supplement this pathway. All membrane-localized enzymes are coloured dark green in the image. First, dihydroxyacetone phosphate (or glycerone phosphate) from glycolysis is used by the cytosolic enzyme glycerol-3-phosphate dehydrogenase [NAD(+)] to synthesize sn-glycerol 3-phosphate. Second, the mitochondrial outer membrane enzyme glycerol-3-phosphate acyltransferase esterifies an acyl-group to the sn-1 position of sn-glycerol 3-phosphate to form 1-acyl-sn-glycerol 3-phosphate (lysophosphatidic acid or LPA). Third, the enzyme 1-acyl-sn-glycerol-3-phosphate acyltransferase converts LPA into phosphatidic acid (PA or 1,2-diacyl-sn-glycerol 3-phosphate) by esterifying an acyl-group to the sn-2 position of the glycerol backbone. PA is then transferred to the inner mitochondrial membrane to continue cardiolipin synthesis. Fourth, magnesium-dependent phosphatidate cytidylyltransferase catalyzes the conversion of PA into CDP-diacylglycerol. Fifth, CDP-diacylglycerol--glycerol-3-phosphate 3-phosphatidyltransferase synthesizes phosphatidylglycerophosphate (PGP). Sixth, phosphatidylglycerophosphatase and protein-tyrosine phosphatase dephosphorylates PGP to form phosphatidylglycerol (PG). Last, cardiolipin synthase catalyzes the synthesis of cardiolipin by transferring a phosphatidyl group from a second CDP-diacylglycerol to PG. It requires a divalent metal cation cofactor. Newly synthesized cardiolipins undergo remodeling, a process carried out by the enzyme tafazzin. A mutated tafazzin gene disrupts this post-synthetic remodeling and causes Barth syndrome (BTHS), an X-linked human disease (PMID: 16973164). BTHS patients seem to lack acyl specificity and consequently, many potential cardiolipin species can exist (PMID: 16226238).

## Proteins
Phosphatidate cytidylyltransferase 2 (CDS2, O95674); Cardiolipin synthase (CRLS1, Q9UJA2); CDP-diacylglycerol--glycerol-3-phosphate 3-phosphatidyltransferase, mitochondrial (PGS1, Q32NB8); Glycerol-3-phosphate acyltransferase 1, mitochondrial (GPAM, Q9HCL2); Glycerol-3-phosphate dehydrogenase [NAD(+)], cytoplasmic (GPD1, P21695); Phosphatidylglycerophosphatase and protein-tyrosine phosphatase 1 (PTPMT1, Q8WUK0); 1-acyl-sn-glycerol-3-phosphate acyltransferase epsilon (AGPAT5, Q9NUQ2)

## Metabolites
Anteisotridecanoyl-CoA; CDP-DG(a-13:0/i-15:0); CDP-DG(a-21:0/i-24:0); CL(a-13:0/i-15:0/a-21:0/i-24:0); Coenzyme A; Cytidine monophosphate; Cytidine triphosphate; Dihydroxyacetone phosphate; Glycerol 3-phosphate; Hydrogen Ion; Isopentadecanoyl-CoA; LPA(a-13:0/0:0); NAD; NADH; PA(a-13:0/i-15:0); PG(a-13:0/i-15:0); PGP(a-13:0/i-15:0); Phosphate; Pyrophosphate; Water

## Reactions
1. NADH + Dihydroxyacetone phosphate + Hydrogen Ion => NAD + Glycerol 3-phosphate; catalysed by Glycerol-3-phosphate dehydrogenase [NAD(+)], cytoplasmic (GPD1)
2. Anteisotridecanoyl-CoA + Glycerol 3-phosphate => Coenzyme A + LPA(a-13:0/0:0); catalysed by Glycerol-3-phosphate acyltransferase 1, mitochondrial (GPAM)
3. Isopentadecanoyl-CoA + LPA(a-13:0/0:0) => Coenzyme A + PA(a-13:0/i-15:0); catalysed by 1-acyl-sn-glycerol-3-phosphate acyltransferase epsilon (AGPAT5)
4. Cytidine triphosphate + PA(a-13:0/i-15:0) => CDP-DG(a-13:0/i-15:0) + Pyrophosphate; catalysed by Phosphatidate cytidylyltransferase 2 (CDS2); EC 2.7.7.41
5. CDP-DG(a-13:0/i-15:0) + Glycerol 3-phosphate => Cytidine monophosphate + PGP(a-13:0/i-15:0); catalysed by CDP-diacylglycerol--glycerol-3-phosphate 3-phosphatidyltransferase, mitochondrial (PGS1); EC 2.7.8.5
6. Water + PGP(a-13:0/i-15:0) => PG(a-13:0/i-15:0) + Phosphate; catalysed by Phosphatidylglycerophosphatase and protein-tyrosine phosphatase 1 (PTPMT1)
7. CDP-DG(a-21:0/i-24:0) + PG(a-13:0/i-15:0) => Cytidine monophosphate + CL(a-13:0/i-15:0/a-21:0/i-24:0); catalysed by Cardiolipin synthase (CRLS1)

## Linked pathways
Glycolysis via Dihydroxyacetone phosphate

## References
PMID 16678169, PMID 21173190, PMID 22409430, PMID 18238778, PMID 16460752, PMID 24549054, PMID 7772607, PMID 14702039, PMID 17974005